Keratan sulfate synthesis in Homo sapiens
Subsystem of Th2_SpecificModel_matlab (HelikarLab/COMO), a genome-scale metabolic model of Homo sapiens. It holds 10 reactions and 7 genes.

- Core 4 + 2 Uridine-5'-Diphosphate-D-Galactose -> 2 H+ + Keratan Sulfate Ii Biosynthesis, Precursor 1 + 2 Uridine Diphosphate in the Golgi. Beta-N-acetylglucosaminylglycopeptide beta-1,4-galactosyltransferase, Golgi (EC 2.4.1.38), encoded by B4GALT3 or B4GALT2 or B4GALT1 or B4GALT5. Keratan sulfate II biosynthesis NCD
- Cytidine-5'-Monophosphate-N-Acetyl-Beta-Neuraminate + Keratan Sulfate Ii Biosynthesis, Precursor 1 -> Cytidine 5'-Monophosphate + H+ + Keratan Sulfate Ii Boisynthesis, Precursor 2 in the Golgi. Beta-galactoside alpha-2,3-sialyltransferase (EC 2.4.99.4), encoded by ST3GAL4 or ST3GAL1 or ST3GAL2.
- Keratan Sulfate Ii Biosynthesis, Precursor 3 + Uridine-5'-Diphosphate-D-Galactose -> H+ + Keratan Sulfate Ii Biosynthesis, Precursor 4 + Uridine Diphosphate in the Golgi. Beta-N-acetylglucosaminylglycopeptide beta-1,4-galactosyltransferase, Golgi (EC 2.4.1.38), encoded by B4GALT5 or B4GALT2 or B4GALT3 or B4GALT1. Keratan sulfate II biosynthesis NCD
- Keratan Sulfate Ii Biosynthesis, Precursor 6 + Uridine-5'-Diphosphate-D-Galactose -> H+ + Keratan Sulfate Ii Biosynthesis, Precursor 7 + Uridine Diphosphate in the Golgi. Beta-N-acetylglucosaminylglycopeptide beta-1,4-galactosyltransferase, Golgi (EC 2.4.1.38), encoded by B4GALT3 or B4GALT1 or B4GALT2 or B4GALT5. Keratan sulfate II biosynthesis NCD
- Keratan Sulfate Ii Biosynthesis, Precursor 9 + Uridine-5'-Diphosphate-D-Galactose -> H+ + Keratan Sulfate Ii Biosynthesis, Precursor 10 + Uridine Diphosphate in the Golgi. Beta-N-acetylglucosaminylglycopeptide beta-1,4-galactosyltransferase, Golgi (EC 2.4.1.38), encoded by B4GALT3 or B4GALT1 or B4GALT2 or B4GALT5. Keratan sulfate II biosynthesis NCD
- Keratan Sulfate Ii Biosynthesis, Precursor 3 + Uridine-5'-Diphosphate-D-Galactose -> H+ + Keratan Sulfate Ii Biosynthesis, Precursor 4 + Uridine Diphosphate in the Golgi. Beta-N-acetylglucosaminylglycopeptide beta-1,4-galactosyltransferase, Golgi (EC 2.4.1.38), encoded by B4GALT3 or B4GALT1 or B4GALT2 or B4GALT5. Keratan sulfate II biosynthesis NCD
- Keratan Sulfate Ii Biosynthesis, Precursor 6 + Uridine-5'-Diphosphate-D-Galactose -> H+ + Keratan Sulfate Ii Biosynthesis, Precursor 7 + Uridine Diphosphate in the Golgi. Beta-N-acetylglucosaminylglycopeptide beta-1,4-galactosyltransferase, Golgi (EC 2.4.1.38), encoded by B4GALT3 or B4GALT1 or B4GALT2 or B4GALT5. Keratan sulfate II biosynthesis NCD
- Keratan Sulfate Ii Biosynthesis, Precursor 9 + Uridine-5'-Diphosphate-D-Galactose -> H+ + Keratan Sulfate Ii Biosynthesis, Precursor 10 + Uridine Diphosphate in the Golgi. Beta-N-acetylglucosaminylglycopeptide beta-1,4-galactosyltransferase, Golgi (EC 2.4.1.38), encoded by B4GALT5 or B4GALT1 or B4GALT2 or B4GALT3. Keratan sulfate II biosynthesis NCD
- Cytidine-5'-Monophosphate-N-Acetyl-Beta-Neuraminate + Core 2 -> Cytidine 5'-Monophosphate + H+ + Keratan Sulfate Ii Biosynthesis, Precursor 1 in the Golgi. Beta-galactoside alpha-2,3-sialyltransferase (core 2) (EC 2.4.99.4), encoded by ST3GAL4 or ST3GAL1 or ST3GAL2.
- Keratan Sulfate Ii Biosynthesis, Precursor 1 + Uridine-5'-Diphosphate-D-Galactose -> H+ + Keratan Sulfate Ii Biosynthesis, Precursor 2 + Uridine Diphosphate in the Golgi. Beta-N-acetylglucosaminylglycopeptide beta-1,4-galactosyltransferase, Golgi (EC 2.4.1.38), encoded by B4GALT3 or B4GALT1 or B4GALT2 or B4GALT5. Keratan sulfate II biosynthesis NCD

Genes: B4GALT3, B4GALT2, B4GALT1, B4GALT5, ST3GAL4, ST3GAL1, ST3GAL2